Channel-type facilitator in an organism or community that the file does not name
Subsystem of A_ory_gurobi (Anna-cell/mimeco), a genome-scale metabolic model of an organism or community that the file does not name. It holds 1 reaction.
The model file names no subsystems; reactions are grouped by the subsystem or pathway that their identifiers have in BiGG, VMH, KEGG or MetaCyc, so a group may be only a fragment of its pathway.

Boundary reactions, cytosol, both ways: Nitrite.